GCF_051065075.1 (pascalaldo/bigg_models_data): Nucleotide Salvage Pathway
Organism: an organism or community that the file does not name
91 reactions and 86 genes.
The model file names no subsystems; reactions are grouped by the subsystem or pathway that their identifiers have in BiGG, VMH, KEGG or MetaCyc, so a group may be only a fragment of its pathway.

1. Adenylate kinase (ADK1), EC 2.7.4.3
   AMP + ATP <=> 2 ADP  (cytosol)
   Genes: CLOINNGCF_051065075_17540

2. Adentylate kinase (GTP) (ADK3), EC 2.7.4.10, 2.7.4.4
   AMP + GTP <=> ADP + GDP  (cytosol)
   Genes: CLOINNGCF_051065075_17540

3. Adenylate cyclase (ADNCYC), EC 4.6.1.1
   ATP => CAMP + Diphosphate  (cytosol)
   Genes: CLOINNGCF_051065075_00410 or CLOINNGCF_051065075_21345

4. 3',5'-cyclic-nucleotide phosphodiesterase (PDE1), EC 3.1.4.17, 3.1.4.53
   CAMP + H2O => AMP + H+  (cytosol)
   Genes: CLOINNGCF_051065075_01815 or CLOINNGCF_051065075_11930

5. ADPribose diphosphatase (ADPRDP), EC 3.6.1.13
   ADPribose + H2O => AMP + 2 H+ + Alpha-D-Ribose 5-phosphate  (cytosol)
   Genes: CLOINNGCF_051065075_02170 or CLOINNGCF_051065075_07540 or CLOINNGCF_051065075_12725

6. ATP amine hydrolysis (spontaneous) (ATPHs), EC 3.5.4.17, 3.5.4.18
   ATP + H2O + H+ => ITP + Ammonium  (cytosol)
   Genes: none (spontaneous)

7. Adentylate kinase (ITP) (ADK4)
   AMP + ITP <=> ADP + IDP  (cytosol)
   Genes: CLOINNGCF_051065075_17540

8. Nucleoside triphosphate pyrophosphorylase (itp) (NTPP9), EC 3.6.1.-, 3.6.1.8, 3.6.1.9
   H2O + ITP => H+ + IMP + Diphosphate  (cytosol)
   Genes: CLOINNGCF_051065075_16250 or CLOINNGCF_051065075_21380

9. 5'-nucleotidase (IMP) (NTD11), EC 3.1.3.5, 3.1.3.99
   H2O + IMP => Inosine + Phosphate  (cytosol)
   Genes: CLOINNGCF_051065075_08635

10. Inosine hydrolase (INSH), EC 3.2.2.1, 3.2.2.2, 3.2.2.8
   H2O + Inosine => Hypoxanthine + D-Ribose  (cytosol)
   Genes: CLOINNGCF_051065075_04940

11. Hypoxanthine dehydrogenase (HXAND), EC 1.17.1.4
   H2O + Hypoxanthine + NAD+ => H+ + NADH + Xanthine  (cytosol)
   Genes: CLOINNGCF_051065075_05630 or (CLOINNGCF_051065075_05625 and CLOINNGCF_051065075_05630 and CLOINNGCF_051065075_05635)

12. Purine-nucleoside phosphorylase (Xanthosine) (PUNP7), EC 2.4.2.-, 2.4.2.1
   Phosphate + Xanthosine <=> Alpha-D-Ribose 1-phosphate + Xanthine  (cytosol)
   Genes: CLOINNGCF_051065075_12525 or CLOINNGCF_051065075_14915

13. Purine-nucleoside phosphorylase (Adenosine) (PUNP1), EC 2.4.2.1
   Adenosine + Phosphate <=> Adenine + Alpha-D-Ribose 1-phosphate  (cytosol)
   Genes: CLOINNGCF_051065075_05115 or CLOINNGCF_051065075_12525 or CLOINNGCF_051065075_14915

14. Adenine deaminase (ADD), EC 3.5.4.2
   Adenine + H2O + H+ => Hypoxanthine + Ammonium  (cytosol)
   Genes: CLOINNGCF_051065075_00725 or CLOINNGCF_051065075_04690

15. Hypoxanthine phosphoribosyltransferase (Hypoxanthine) (HXPRT), EC 2.4.2.8
   Hypoxanthine + 5-Phospho-alpha-D-ribose 1-diphosphate => IMP + Diphosphate  (cytosol)
   Genes: CLOINNGCF_051065075_18980

16. Purine-nucleoside phosphorylase (Inosine) (PUNP5), EC 2.4.2.1, 2.4.2.15
   Inosine + Phosphate <=> Hypoxanthine + Alpha-D-Ribose 1-phosphate  (cytosol)
   Genes: CLOINNGCF_051065075_12525 or CLOINNGCF_051065075_14915

17. Purine-nucleoside phosphorylase (Deoxyinosine) (PUNP6), EC 2.4.2.1, 2.4.2.4
   Deoxyinosine + Phosphate <=> 2-Deoxy-D-ribose 1-phosphate + Hypoxanthine  (cytosol)
   Genes: CLOINNGCF_051065075_12525 or CLOINNGCF_051065075_14915

18. Deoxyuridine phosphorylase (DURIPP), EC 2.4.2.1, 2.4.2.2, 2.4.2.3, 2.4.2.4
   Deoxyuridine + Phosphate <=> 2-Deoxy-D-ribose 1-phosphate + Uracil  (cytosol)
   Genes: CLOINNGCF_051065075_08880 or CLOINNGCF_051065075_14915

19. Purine-nucleoside phosphorylase (Deoxyadenosine) (PUNP2), EC 2.4.2.1
   Deoxyadenosine + Phosphate <=> 2-Deoxy-D-ribose 1-phosphate + Adenine  (cytosol)
   Genes: CLOINNGCF_051065075_12525 or CLOINNGCF_051065075_14915

20. Purine-nucleoside phosphorylase (Deoxyguanosine) (PUNP4), EC 2.4.2.1, 2.4.2.4
   Deoxyguanosine + Phosphate <=> 2-Deoxy-D-ribose 1-phosphate + Guanine  (cytosol)
   Genes: CLOINNGCF_051065075_12525 or CLOINNGCF_051065075_14915

21. Thymidine phosphorylase (TMDPP), EC 2.4.2.2, 2.4.2.4
   Phosphate + Thymidine <=> 2-Deoxy-D-ribose 1-phosphate + Thymine  (cytosol)
   Genes: CLOINNGCF_051065075_08880

22. Guanine deaminase (GUAD), EC 3.5.4.3
   Guanine + H2O + H+ => Ammonium + Xanthine  (cytosol)
   Genes: CLOINNGCF_051065075_04330

23. Xanthine phosphoribosyltransferase (XPPT), EC 2.4.2.22, 2.4.2.8
   5-Phospho-alpha-D-ribose 1-diphosphate + Xanthine => Diphosphate + Xanthosine 5'-phosphate  (cytosol)
   Genes: CLOINNGCF_051065075_15175

24. Guanine phosphoribosyltransferase (GUAPRT), EC 2.4.2.22, 2.4.2.7, 2.4.2.8
   Guanine + 5-Phospho-alpha-D-ribose 1-diphosphate => GMP + Diphosphate  (cytosol)
   Genes: CLOINNGCF_051065075_18980

25. Guanylate kinase (GMP:ATP) (GK1), EC 2.7.4.8
   ATP + GMP <=> ADP + GDP  (cytosol)
   Genes: CLOINNGCF_051065075_15835

26. Purine-nucleoside phosphorylase (Guanosine) (PUNP3), EC 2.4.2.1, 2.4.2.15
   Guanosine + Phosphate <=> Guanine + Alpha-D-Ribose 1-phosphate  (cytosol)
   Genes: CLOINNGCF_051065075_12525 or CLOINNGCF_051065075_14915

27. Pyrimidine-nucleoside phosphorylase (uracil) (PYNP2r), EC 2.4.2.2, 2.4.2.3
   Phosphate + Uridine <=> Alpha-D-Ribose 1-phosphate + Uracil  (cytosol)
   Genes: CLOINNGCF_051065075_08880 or CLOINNGCF_051065075_16685

28. Uracil phosphoribosyltransferase (UPPRT), EC 2.4.2.9
   5-Phospho-alpha-D-ribose 1-diphosphate + Uracil => Diphosphate + UMP  (cytosol)
   Genes: CLOINNGCF_051065075_06610 or CLOINNGCF_051065075_08225

29. 5'-nucleotidase (UMP) (NTD2), EC 3.1.3.5
   H2O + UMP => Phosphate + Uridine  (cytosol)
   Genes: CLOINNGCF_051065075_15070

30. Uridine kinase  ATPUridine (URIK1), EC 2.7.1.213, 2.7.1.48
   ATP + Uridine => ADP + H+ + UMP  (cytosol)
   Genes: CLOINNGCF_051065075_13125 or CLOINNGCF_051065075_22760

31. UMP kinase (UMPK), EC 2.7.4.14, 2.7.4.22, 2.7.4.4
   ATP + UMP <=> ADP + UDP  (cytosol)
   Genes: CLOINNGCF_051065075_08455 or CLOINNGCF_051065075_09095

32. Uridine kinase (GTP:Uridine) (URIK2), EC 2.7.1.48
   GTP + Uridine => GDP + H+ + UMP  (cytosol)
   Genes: CLOINNGCF_051065075_13125 or CLOINNGCF_051065075_22760

33. Adenine phosphoribosyltransferase (ADPT), EC 2.4.2.7, 2.4.2.8
   Adenine + 5-Phospho-alpha-D-ribose 1-diphosphate => AMP + Diphosphate  (cytosol)
   Genes: CLOINNGCF_051065075_12940

34. Cytidine deaminase (CYTD), EC 3.5.4.5
   Cytidine + H2O + H+ => Ammonium + Uridine  (cytosol)
   Genes: CLOINNGCF_051065075_08325

35. ATP:cytidine 5'-phosphotransferase (CYTDK1), EC 2.7.1.213, 2.7.1.48
   ATP + Cytidine => ADP + CMP + H+  (cytosol)
   Genes: CLOINNGCF_051065075_13125 or CLOINNGCF_051065075_22760

36. Cytidine kinase (GTP) (CYTDK2), EC 2.7.1.213, 2.7.1.48
   Cytidine + GTP => CMP + GDP + H+  (cytosol)
   Genes: CLOINNGCF_051065075_13125 or CLOINNGCF_051065075_22760

37. Cytidylate kinase (CMP) (CYTK1), EC 2.7.4.14, 2.7.4.25
   ATP + CMP <=> ADP + CDP  (cytosol)
   Genes: CLOINNGCF_051065075_08455

38. Nucleoside-diphosphate kinase (ATP:CDP) (NDPK3), EC 2.7.4.6
   ATP + CDP <=> ADP + CTP  (cytosol)
   Genes: CLOINNGCF_051065075_18025

39. Nucleoside triphosphate pyrophosphorylase (ctp) (NTPP4), EC 3.6.1.65, 3.6.1.8, 3.6.1.9
   CTP + H2O => CMP + H+ + Diphosphate  (cytosol)
   Genes: CLOINNGCF_051065075_01805 or CLOINNGCF_051065075_05490

40. Ribonucleoside triphosphate reductase  CTP (RNTR3), EC 1.17.4.2
   CTP + Reduced thioredoxin => DCTP + H2O + Oxidized thioredoxin  (cytosol)
   Genes: CLOINNGCF_051065075_00310 or CLOINNGCF_051065075_02440 or CLOINNGCF_051065075_08980

41. DCTP deaminase (DCTPD), EC 3.5.4.13
   DCTP + H2O + H+ => DUTP + Ammonium  (cytosol)
   Genes: CLOINNGCF_051065075_15050

42. DUTP diphosphatase (DUTPDP), EC 3.6.1.-, 3.6.1.23, 3.6.1.9
   DUTP + H2O => DUMP + H+ + Diphosphate  (cytosol)
   Genes: CLOINNGCF_051065075_10875

43. 5'-nucleotidase (dUMP) (NTD1), EC 3.1.3.5, 3.1.3.89
   DUMP + H2O => Deoxyuridine + Phosphate  (cytosol)
   Genes: CLOINNGCF_051065075_15070

44. Deoxyuridine kinase (ATP:Deoxyuridine) (DURIK1), EC 2.7.1.145, 2.7.1.21
   ATP + Deoxyuridine => ADP + DUMP + H+  (cytosol)
   Genes: CLOINNGCF_051065075_06130

45. Uridylate kinase (dUMP) (URIDK2r), EC 2.7.4.13, 2.7.4.4, 2.7.4.9
   ATP + DUMP <=> ADP + DUDP  (cytosol)
   Genes: CLOINNGCF_051065075_05515 or CLOINNGCF_051065075_08455 or CLOINNGCF_051065075_09095

46. Nucleoside-diphosphate kinase (ATP:dUDP) (NDPK6), EC 2.7.4.6
   ATP + DUDP <=> ADP + DUTP  (cytosol)
   Genes: CLOINNGCF_051065075_18025

47. Nucleoside-diphosphate kinase (ATP:dCDP) (NDPK7), EC 2.7.4.6
   ATP + DCDP <=> ADP + DCTP  (cytosol)
   Genes: CLOINNGCF_051065075_18025

48. Nucleoside triphosphate pyrophosphorylase (dctp) (NTPP3), EC 3.6.1.12, 3.6.1.65, 3.6.1.9
   DCTP + H2O => DCMP + H+ + Diphosphate  (cytosol)
   Genes: CLOINNGCF_051065075_01805 or CLOINNGCF_051065075_05490 or CLOINNGCF_051065075_06250

49. Cytidylate kinase (dCMP) (CYTK2), EC 2.7.4.13, 2.7.4.14, 2.7.4.25
   ATP + DCMP <=> ADP + DCDP  (cytosol)
   Genes: CLOINNGCF_051065075_08455

50. 5'-nucleotidase (dCMP) (NTD3), EC 3.1.3.5, 3.1.3.89
   DCMP + H2O => Deoxycytidine + Phosphate  (cytosol)

51. Deoxycytidine deaminase (DCYTD), EC 3.5.4.5
   Deoxycytidine + H2O + H+ => Deoxyuridine + Ammonium  (cytosol)
   Genes: CLOINNGCF_051065075_08325 or CLOINNGCF_051065075_15050

52. Pyruvate kinase(4) (PYK4), EC 2.7.1.40
   CDP + H+ + Phosphoenolpyruvate => CTP + Pyruvate  (cytosol)
   Genes: CLOINNGCF_051065075_15605

53. Ribonucleoside-diphosphate reductase (CDP) (RNDR3), EC 1.17.4.1
   CDP + Reduced thioredoxin => DCDP + H2O + Oxidized thioredoxin  (cytosol)
   Genes: CLOINNGCF_051065075_00905 or CLOINNGCF_051065075_02325 or CLOINNGCF_051065075_03695 or CLOINNGCF_051065075_08980 or CLOINNGCF_051065075_09815 or CLOINNGCF_051065075_17800 or (CLOINNGCF_051065075_09820 and CLOINNGCF_051065075_09825)

54. Deoxyguanylate kinase (dGMP:ATP) (DGK1), EC 2.7.4.12, 2.7.4.13, 2.7.4.8
   ATP + DGMP <=> ADP + DGDP  (cytosol)
   Genes: CLOINNGCF_051065075_15835

55. Nucleoside-diphosphate kinase (ATP:dGDP) (NDPK5), EC 2.7.4.6
   ATP + DGDP <=> ADP + DGTP  (cytosol)
   Genes: CLOINNGCF_051065075_18025

56. Nucleoside triphosphate tripolyhydrolase (NTPTP1), EC 3.1.5.1
   DGTP + H2O => Deoxyguanosine + Inorganic triphosphate  (cytosol)
   Genes: CLOINNGCF_051065075_03710 or CLOINNGCF_051065075_20730

57. Diguanylate cyclase (DGUNC)
   2 GTP => Cyclic diguanosine monophosphate + 2 Diphosphate  (cytosol)
   Genes: CLOINNGCF_051065075_02260 or CLOINNGCF_051065075_03170 or CLOINNGCF_051065075_05685 or CLOINNGCF_051065075_08190 or CLOINNGCF_051065075_10865 or CLOINNGCF_051065075_11390 or CLOINNGCF_051065075_11490 or CLOINNGCF_051065075_11765 or CLOINNGCF_051065075_11935 or CLOINNGCF_051065075_12600 or CLOINNGCF_051065075_14740 or CLOINNGCF_051065075_16070 or CLOINNGCF_051065075_16075 or CLOINNGCF_051065075_16350 or CLOINNGCF_051065075_21120 or CLOINNGCF_051065075_22405 or CLOINNGCF_051065075_22445

58. GTP amine hydrolysis (spontaneous) (GTPHs)
   GTP + H2O + H+ => Ammonium + XTP  (cytosol)
   Genes: none (spontaneous)

59. Nucleoside triphosphate pyrophosphorylase (xtp) (NTPP11), EC 3.6.1.-, 3.6.1.66
   H2O + XTP => H+ + Diphosphate + Xanthosine 5'-phosphate  (cytosol)
   Genes: CLOINNGCF_051065075_16250 or CLOINNGCF_051065075_21380

60. Guanylate cyclase (GUACYC), EC 4.6.1.1, 4.6.1.2
   GTP => 3',5'-Cyclic GMP + Diphosphate  (cytosol)
   Genes: CLOINNGCF_051065075_10870 or CLOINNGCF_051065075_11490 or CLOINNGCF_051065075_13615 or CLOINNGCF_051065075_19185 or CLOINNGCF_051065075_20490 or CLOINNGCF_051065075_21345

61. 3',5'-cyclic-nucleotide phosphodiesterase (PDE4), EC 3.1.4.17, 3.1.4.35
   3',5'-Cyclic GMP + H2O => GMP + H+  (cytosol)
   Genes: CLOINNGCF_051065075_01815 or CLOINNGCF_051065075_02260 or CLOINNGCF_051065075_11490 or CLOINNGCF_051065075_11930 or CLOINNGCF_051065075_11935

62. Linear diguanylate phosphodiesterase (LDGUNPD)
   5-Phosphoguanylyl(3->5)guanosine + H2O => 2 GMP + H+  (cytosol)
   Genes: CLOINNGCF_051065075_19185

63. Nucleoside-diphosphate kinase (ATP:GDP) (NDPK1), EC 2.7.4.6
   ATP + GDP <=> ADP + GTP  (cytosol)
   Genes: CLOINNGCF_051065075_18025

64. Nucleoside-diphosphate kinase (ATP:UDP) (NDPK2), EC 2.7.4.6
   ATP + UDP <=> ADP + UTP  (cytosol)
   Genes: CLOINNGCF_051065075_18025

65. Nucleoside triphosphate pyrophosphorylase (utp) (NTPP8), EC 3.6.1.8, 3.6.1.9
   H2O + UTP => H+ + Diphosphate + UMP  (cytosol)
   Genes: CLOINNGCF_051065075_14645

66. Ribonucleoside triphosphate reductase  UTP (RNTR4), EC 1.17.4.2
   Reduced thioredoxin + UTP => DUTP + H2O + Oxidized thioredoxin  (cytosol)
   Genes: CLOINNGCF_051065075_00310 or CLOINNGCF_051065075_02440 or CLOINNGCF_051065075_08980

67. Nicotinate-nucleotide adenylyltransferase (NNATr), EC 2.7.7.1, 2.7.7.18
   ATP + H+ + Nicotinate D-ribonucleotide <=> Deamino-NAD+ + Diphosphate  (cytosol)
   Genes: CLOINNGCF_051065075_09410

68. 5'-nucleotidase (AMP) (NTD7), EC 3.1.3.5
   AMP + H2O => Adenosine + Phosphate  (cytosol)
   Genes: CLOINNGCF_051065075_08635

69. Adenosine kinase (ADNK1), EC 2.7.1.20, 2.7.1.74
   Adenosine + ATP => ADP + AMP + H+  (cytosol)
   Genes: CLOINNGCF_051065075_17540

70. Nucleoside-triphosphatase (GTP) (NTP3), EC 3.6.1.15, 3.6.1.5, 3.6.5.1, 3.6.5.2, 3.6.5.3, 3.6.5.4, 3.6.5.5, 3.6.5.6
   GTP + H2O => GDP + H+ + Phosphate  (cytosol)
   Genes: CLOINNGCF_051065075_04455 or CLOINNGCF_051065075_12850 or CLOINNGCF_051065075_13870 or CLOINNGCF_051065075_22935 or (CLOINNGCF_051065075_03715 and CLOINNGCF_051065075_22935 and CLOINNGCF_051065075_22940)

71. Nucleoside triphosphate tripolyhydrolase (NTPTP2)
   GTP + H2O => Guanosine + Inorganic triphosphate  (cytosol)
   Genes: CLOINNGCF_051065075_20730

72. Pyruvate kinase(2) (PYK2), EC 2.7.1.40
   H+ + Phosphoenolpyruvate + UDP => Pyruvate + UTP  (cytosol)
   Genes: CLOINNGCF_051065075_15605

73. Pyruvate kinase(3) (PYK3), EC 2.7.1.40
   GDP + H+ + Phosphoenolpyruvate => GTP + Pyruvate  (cytosol)
   Genes: CLOINNGCF_051065075_15605

74. Ribonucleoside-diphosphate reductase (ADP) (RNDR1), EC 1.17.4.1
   ADP + Reduced thioredoxin => DADP + H2O + Oxidized thioredoxin  (cytosol)
   Genes: CLOINNGCF_051065075_00905 or CLOINNGCF_051065075_02325 or CLOINNGCF_051065075_03695 or CLOINNGCF_051065075_08980 or CLOINNGCF_051065075_09815 or CLOINNGCF_051065075_17800 or (CLOINNGCF_051065075_09820 and CLOINNGCF_051065075_09825)

75. Deoxyadenylate kinase (DADK), EC 2.7.4.11, 2.7.4.13, 2.7.4.3
   ATP + DAMP <=> ADP + DADP  (cytosol)
   Genes: CLOINNGCF_051065075_17540

76. Nucleoside-diphosphate kinase (ATP:dADP) (NDPK8), EC 2.7.4.6
   ATP + DADP <=> ADP + DATP  (cytosol)
   Genes: CLOINNGCF_051065075_18025

77. DATP amine hydrolysis (spontaneous) (DATPHs)
   DATP + H2O + H+ => DITP(4-) + Ammonium  (cytosol)
   Genes: none (spontaneous)

78. Nucleoside-triphosphatase (dITP) (NTP11)
   DITP(4-) + H2O => DIDP; 2'-deoxyinosine-5'-diphosphate(3-) + H+ + Phosphate  (cytosol)
   Genes: CLOINNGCF_051065075_16250

79. Nucleoside triphosphate pyrophosphorylase (ditp) (NTPP10), EC 3.6.1.-, 3.6.1.66
   DITP(4-) + H2O => DIMP C10H12N4O7P + H+ + Diphosphate  (cytosol)
   Genes: CLOINNGCF_051065075_16250 or CLOINNGCF_051065075_21380

80. 5'-nucleotidase (dIMP) (NTD12)
   DIMP C10H12N4O7P + H2O => Deoxyinosine + Phosphate  (cytosol)

81. Nucleoside triphosphate pyrophosphorylase (datp) (NTPP5), EC 3.6.1.19, 3.6.1.9
   DATP + H2O => DAMP + H+ + Diphosphate  (cytosol)
   Genes: CLOINNGCF_051065075_06250

82. Ribonucleoside-diphosphate reductase (GDP) (RNDR2), EC 1.17.4.1
   GDP + Reduced thioredoxin => DGDP + H2O + Oxidized thioredoxin  (cytosol)
   Genes: CLOINNGCF_051065075_00905 or CLOINNGCF_051065075_02325 or CLOINNGCF_051065075_03695 or CLOINNGCF_051065075_08980 or CLOINNGCF_051065075_09815 or CLOINNGCF_051065075_17800 or (CLOINNGCF_051065075_09820 and CLOINNGCF_051065075_09825)

83. Ribonucleoside-diphosphate reductase (UDP) (RNDR4), EC 1.17.4.1
   Reduced thioredoxin + UDP => DUDP + H2O + Oxidized thioredoxin  (cytosol)
   Genes: CLOINNGCF_051065075_00905 or CLOINNGCF_051065075_02325 or CLOINNGCF_051065075_03695 or CLOINNGCF_051065075_08980 or CLOINNGCF_051065075_09815 or CLOINNGCF_051065075_17800 or (CLOINNGCF_051065075_09820 and CLOINNGCF_051065075_09825)

84. Ribonucleoside triphosphate reductase  ATP (RNTR1), EC 1.17.4.2
   ATP + Reduced thioredoxin => DATP + H2O + Oxidized thioredoxin  (cytosol)
   Genes: CLOINNGCF_051065075_00310 or CLOINNGCF_051065075_02440 or CLOINNGCF_051065075_08980

85. Ribonucleoside triphosphate reductase  GTP (RNTR2), EC 1.17.4.2
   GTP + Reduced thioredoxin => DGTP + H2O + Oxidized thioredoxin  (cytosol)
   Genes: CLOINNGCF_051065075_00310 or CLOINNGCF_051065075_02440 or CLOINNGCF_051065075_08980

86. Xanthosine hydrolase (XTSNH), EC 3.2.2.1
   H2O + Xanthosine => D-Ribose + Xanthine  (cytosol)
   Genes: CLOINNGCF_051065075_04940

87. DTMP kinase (DTMPK), EC 2.7.4.12, 2.7.4.13, 2.7.4.9
   ATP + DTMP <=> ADP + DTDP  (cytosol)
   Genes: CLOINNGCF_051065075_00350

88. Nucleoside-diphosphate kinase (ATP:dTDP) (NDPK4), EC 2.7.4.6
   ATP + DTDP <=> ADP + DTTP  (cytosol)
   Genes: CLOINNGCF_051065075_18025

89. Nucleoside triphosphate pyrophosphorylase (dttp) (NTPP7), EC 3.6.1.19, 3.6.1.9
   DTTP + H2O => DTMP + H+ + Diphosphate  (cytosol)
   Genes: CLOINNGCF_051065075_06250 or CLOINNGCF_051065075_14645

90. 5'-nucleotidase (dTMP) (NTD5), EC 3.1.3.35, 3.1.3.5, 3.1.3.89
   DTMP + H2O => Phosphate + Thymidine  (cytosol)
   Genes: CLOINNGCF_051065075_15070

91. Thymidine kinase (ATP:thymidine) (TMDK1), EC 2.7.1.145, 2.7.1.21
   ATP + Thymidine => ADP + DTMP + H+  (cytosol)
   Genes: CLOINNGCF_051065075_06130

Genes: CLOINNGCF_051065075_00725, CLOINNGCF_051065075_04690, CLOINNGCF_051065075_17540, CLOINNGCF_051065075_00410, CLOINNGCF_051065075_21345, CLOINNGCF_051065075_02170, CLOINNGCF_051065075_07540, CLOINNGCF_051065075_12725, CLOINNGCF_051065075_12940, CLOINNGCF_051065075_08325, CLOINNGCF_051065075_13125, CLOINNGCF_051065075_22760, CLOINNGCF_051065075_08455, CLOINNGCF_051065075_15050, CLOINNGCF_051065075_15835, CLOINNGCF_051065075_02260, CLOINNGCF_051065075_03170, CLOINNGCF_051065075_05685, CLOINNGCF_051065075_08190, CLOINNGCF_051065075_10865, CLOINNGCF_051065075_11390, CLOINNGCF_051065075_11490, CLOINNGCF_051065075_11765, CLOINNGCF_051065075_11935, CLOINNGCF_051065075_12600, CLOINNGCF_051065075_14740, CLOINNGCF_051065075_16070, CLOINNGCF_051065075_16075, CLOINNGCF_051065075_16350, CLOINNGCF_051065075_21120, CLOINNGCF_051065075_22405, CLOINNGCF_051065075_22445, CLOINNGCF_051065075_00350, CLOINNGCF_051065075_06130, CLOINNGCF_051065075_08880, CLOINNGCF_051065075_14915, CLOINNGCF_051065075_10875, CLOINNGCF_051065075_10870, CLOINNGCF_051065075_13615, CLOINNGCF_051065075_19185, CLOINNGCF_051065075_20490, CLOINNGCF_051065075_04330, CLOINNGCF_051065075_18980, CLOINNGCF_051065075_05630, CLOINNGCF_051065075_05625, CLOINNGCF_051065075_05635, CLOINNGCF_051065075_04940, CLOINNGCF_051065075_18025, CLOINNGCF_051065075_09410, CLOINNGCF_051065075_15070, CLOINNGCF_051065075_08635, CLOINNGCF_051065075_16250, CLOINNGCF_051065075_04455, CLOINNGCF_051065075_12850, CLOINNGCF_051065075_13870, CLOINNGCF_051065075_22935, CLOINNGCF_051065075_03715, CLOINNGCF_051065075_22940, CLOINNGCF_051065075_21380, CLOINNGCF_051065075_01805, CLOINNGCF_051065075_05490, CLOINNGCF_051065075_06250, CLOINNGCF_051065075_14645, CLOINNGCF_051065075_03710, CLOINNGCF_051065075_20730, CLOINNGCF_051065075_01815, CLOINNGCF_051065075_11930, CLOINNGCF_051065075_05115, CLOINNGCF_051065075_12525, CLOINNGCF_051065075_15605, CLOINNGCF_051065075_16685, CLOINNGCF_051065075_00905, CLOINNGCF_051065075_02325, CLOINNGCF_051065075_03695, CLOINNGCF_051065075_08980, CLOINNGCF_051065075_09815, CLOINNGCF_051065075_17800, CLOINNGCF_051065075_09820, CLOINNGCF_051065075_09825, CLOINNGCF_051065075_00310, CLOINNGCF_051065075_02440, CLOINNGCF_051065075_09095, CLOINNGCF_051065075_06610, CLOINNGCF_051065075_08225, CLOINNGCF_051065075_05515, CLOINNGCF_051065075_15175